One subsystem of AGORA2 Enterococcus faecium ATCC 8459, a genome-scale metabolic model of Enterococcus faecium ATCC 8459, version 2.01: 11 reactions and 14 genes.

1. adenylsuccinate lyase, EC 4.3.2.2
   N6-(1,2-Dicarboxyethyl)-AMP <=> AMP + Fumarate  (cytosol)
   Genes: (purB [WP_002288023.1] or I581_RS13985) or (purB [WP_002288023.1] or I581_RS13985)
   Rhea 16856; KEGG R01083; MetaNetX MNXR95493

2. adenylosuccinate lyase, EC 4.3.2.2
   (S)-2-[5-Amino-1-(5-phospho-D-ribosyl)imidazole-4-carboxamido]succinate <=> 5-Amino-1-(5-Phospho-D-ribosyl)imidazole-4-carboxamide + Fumarate  (cytosol)
   Genes: (I581_RS13985 or purB [WP_002288023.1]) or (I581_RS13985 or purB [WP_002288023.1])
   MetaNetX MNXR95494

3. Phosphoribosylaminoimidazolecarboxamide Formyltransferase, EC 2.1.2.3
   10-Formyltetrahydrofolate + 5-Amino-1-(5-Phospho-D-ribosyl)imidazole-4-carboxamide <=> 5-Formamido-1-(5-phospho-D-ribosyl)imidazole-4-carboxamide + 5,6,7,8-Tetrahydrofolate  (cytosol)
   Genes: 1158600.4.2168_12.peg
   Rhea 22195; KEGG R04560; MetaNetX MNXR95639

4. IMP Cyclohydrolase, EC 2.1.2.3, 3.5.4.10
   H2O + IMP <=> 5-Formamido-1-(5-phospho-D-ribosyl)imidazole-4-carboxamide  (cytosol)
   Genes: 1158600.4.2168_12.peg
   Rhea 18448; KEGG R01127; MetaNetX MNXR100783

5. Glutamine Phosphoribosyldiphosphate Amidotransferase, EC 2.4.2.14
   L-glutamine + H2O + 5-Phospho-alpha-D-ribose 1-diphosphate => L-glutamate + Diphosphate + 5-Phospho-beta-D-ribosylamine  (cytosol)
   Genes: 1158600.4.2165.peg
   Rhea 14908; KEGG R01072; MetaNetX MNXR100287

6. phosphoribosylglycinamide synthetase, EC 6.3.4.13
   ATP + Glycine + 5-Phospho-beta-D-ribosylamine => ADP + N1-(5-Phospho-D-ribosyl)glycinamide + H+ + phosphate  (cytosol)
   Genes: 1158600.4.2169.peg
   MetaNetX MNXR69784

7. phosphoribosylglycinamide formyltransferase, irreversible, EC 2.1.2.2
   10-Formyltetrahydrofolate + N1-(5-Phospho-D-ribosyl)glycinamide => N2-Formyl-N1-(5-phospho-D-ribosyl)glycinamide + H+ + 5,6,7,8-Tetrahydrofolate  (cytosol)
   Genes: 1158600.4.2167_3.peg
   MetaNetX MNXR2551

8. Phosphoribosylformylglycinamidine Synthase, EC 6.3.5.3
   ATP + N2-Formyl-N1-(5-phospho-D-ribosyl)glycinamide + L-glutamine + H2O => ADP + 2-(Formamido)-N1-(5-phospho-D-ribosyl)acetamidine + L-glutamate + H+ + phosphate  (cytosol)
   Genes: 1158600.4.2161_7.peg or 1158600.4.2162_6.peg or 1158600.4.2163_5.peg or 1158600.4.2164_5.peg
   MetaNetX MNXR103165

9. phosphoribosylaminoimidazole synthase, EC 6.3.3.1
   ATP + 2-(Formamido)-N1-(5-phospho-D-ribosyl)acetamidine => ADP + 5-amino-1-(5-phospho-D-ribosyl)imidazole + 2 H+ + phosphate  (cytosol)
   Genes: 1158600.4.2166_8.peg
   MetaNetX MNXR103157

10. Phosphoribosylaminoimidazole carboxylase, EC 4.1.1.21
   5-amino-1-(5-phospho-D-ribosyl)imidazole + ATP + Bicarbonate => 5-amino-1-(5-phospho-D-ribosyl)imidazole-4-carboxylate + ADP + H+ + phosphate  (cytosol)
   Genes: 1158600.4.2156_22.peg or 1158600.4.2157_9.peg
   MetaNetX MNXR79878

11. phosphoribosylaminoimidazolesuccinocarboxamide synthase, EC 6.3.2.6
   5-amino-1-(5-phospho-D-ribosyl)imidazole-4-carboxylate + L-aspartate + ATP => (S)-2-[5-Amino-1-(5-phospho-D-ribosyl)imidazole-4-carboxamido]succinate + ADP + H+ + phosphate  (cytosol)
   Genes: 1158600.4.2160_10.peg
   MetaNetX MNXR103158

Genes: purB, I581_RS13985, 1158600.4.2168_12.peg, 1158600.4.2156_22.peg, 1158600.4.2157_9.peg, 1158600.4.2167_3.peg, 1158600.4.2165.peg, 1158600.4.2169.peg, 1158600.4.2166_8.peg, 1158600.4.2160_10.peg, 1158600.4.2161_7.peg, 1158600.4.2162_6.peg, 1158600.4.2163_5.peg, 1158600.4.2164_5.peg

Subsystem: Purine synthesis